Metabolic pathways - Antennarius striatus (striated frogfish) (part 10 of 13)
KEGG pathway astr01100
Organism: Antennarius striatus (striated frogfish) (Eukaryotes > Animals > Fishes > other Teleostei)
Derived from the reference map by orthology, which does not show that the pathway is active here.

Further reactions
- Thomsen-Friedenreich antigen <=> Sialyl T antigen. CMP-N-acetylneuraminate + Thomsen-Friedenreich antigen <=> CMP + Sialyl T antigen (R05913, EC 2.4.3.4). Catalysed by beta-galactoside alpha-2,3-sialyltransferase (sialyltransferase 4A): 137607386; beta-galactoside alpha-2,3-sialyltransferase (sialyltransferase 4B): st3gal2 (137594281).
- Sialyl T antigen <=> (Gal)1 (GalNAc)1 (Neu5Ac)2 (Ser/Thr)1. CMP-N-acetylneuraminate + Sialyl T antigen <=> CMP + G00027 (R05914, EC 2.4.3.3, 2.4.3.7). Catalysed by N-acetylgalactosaminide alpha-2,6-sialyltransferase (sialyltransferase 7C): st6galnac3 (137612333); alpha-N-acetylgalactosaminide alpha-2,6-sialyltransferase (sialyltransferase 7A): st6galnac1.1 (137588933); alpha-N-acetylgalactosaminide alpha-2,6-sialyltransferase (sialyltransferase 7B): st6galnac (137588027), st6galnac2 (137609252).
- (GalNAc)1 (GlcNAc)1 (Ser/Thr)1 <=> (Gal)1 (GalNAc)1 (GlcNAc)1 (Ser/Thr)1. UDP-D-galactose + G00031 <=> UDP + G00032 (R07628, EC 2.4.1.-). Catalysed by beta-1,4-galactosyltransferase 5: b4galt5.
- Biotin <=> Biotinyl-5'-AMP. ATP + Biotin <=> Diphosphate + Biotinyl-5'-AMP (R01074, EC 6.3.4.10, 6.3.4.11, 6.3.4.15, 6.3.4.9). Catalysed by biotin---protein ligase: hlcs (137605884).
- Biotinyl-5'-AMP <=> Holo-[carboxylase]. Biotinyl-5'-AMP + Apo-[carboxylase] <=> AMP + Holo-[carboxylase] (R05145, EC 6.3.4.10, 6.3.4.11, 6.3.4.15, 6.3.4.9). Catalysed by biotin---protein ligase: hlcs.
- HCO3- <=> CO2. HCO3- + H+ <=> CO2 + H2O (R10092, EC 4.2.1.1). Catalysed by carbonic anhydrase: ca5a (137594053), ca12 (137594170), ca14 (137601598), ca6 (137607719), car15 (137608447), ca7 (137610495), ca8 (137612403); carbonic anhydrase 2: cahz (137612749), 137614119; carbonic anhydrase 4: 137587987, 137588353, ca4c (137605724), ca4a (137606720).
- Starch <=> alpha-D-Glucose. Starch + H2O <=> D-Glucose + Starch (R01790, EC 3.2.1.3). Catalysed by maltase-glucoamylase: si.
- Starch <=> Dextrin. Starch <=> Dextrin + Maltose (R02112, EC 3.2.1.1). Catalysed by alpha-amylase: 137612101, 137612138, 137612303.
- Maltodextrin <=> Maltose. Maltodextrin + H2O <=> Maltose (R11262, EC 3.2.1.1). Catalysed by alpha-amylase: 137612101, 137612138, 137612303.
- Maltose <=> D-Glucose. Maltose + H2O <=> 2 D-Glucose (R00028, EC 3.2.1.20). Catalysed by maltase-glucoamylase: si; lysosomal alpha-glucosidase: gaa2, gaa.
- S-Adenosyl-L-homocysteine <=> S-Adenosyl-L-methionine. S-Adenosyl-L-methionine + Glycine <=> S-Adenosyl-L-homocysteine + Sarcosine (R00367, EC 2.1.1.20). Catalysed by glycine N-methyltransferase: gnmt (137610749).
- 6-Pyruvoyltetrahydropterin <=> 6-Lactoyl-5,6,7,8-tetrahydropterin. 6-Lactoyl-5,6,7,8-tetrahydropterin + NADP+ <=> 6-Pyruvoyltetrahydropterin + NADPH + H+ (R04285, EC 1.1.1.184, 1.1.1.21). Catalysed by aldehyde reductase: 137589219; carbonyl reductase 1: 137603619, 137604184, 137604185.
- 6-Lactoyl-5,6,7,8-tetrahydropterin <=> Tetrahydrobiopterin. Tetrahydrobiopterin + NADP+ <=> 6-Lactoyl-5,6,7,8-tetrahydropterin + NADPH + H+ (R01813, EC 1.1.1.153). Catalysed by sepiapterin reductase: 137608428.
- Tetrahydrobiopterin <=> Dihydrobiopterin. Dihydrobiopterin + NADH + H+ <=> Tetrahydrobiopterin + NAD+ (R01793, EC 1.5.1.34). Catalysed by dihydropteridine reductase: qdpra (137602529).
- 7,8-Dihydrobiopterin <=> Sepiapterin. 7,8-Dihydrobiopterin + NADP+ <=> Sepiapterin + NADPH + H+ (R02975, EC 1.1.1.153, 1.1.1.184). Catalysed by sepiapterin reductase: 137608428; carbonyl reductase 1: 137603619, 137604184, 137604185.
- Tetrahydrobiopterin <=> Dihydrobiopterin. Dihydrobiopterin + NADPH + H+ <=> Tetrahydrobiopterin + NADP+ (R01794, EC 1.5.1.34). Catalysed by dihydropteridine reductase: qdpra.
- Tetrahydrobiopterin <=> 4a-Hydroxytetrahydrobiopterin. L-Phenylalanine + Tetrahydrobiopterin + Oxygen <=> L-Tyrosine + 4a-Hydroxytetrahydrobiopterin (R07211, EC 1.14.16.1). Catalysed by phenylalanine-4-hydroxylase: pah.
- 4a-Hydroxytetrahydrobiopterin <=> Dihydrobiopterin. 4a-Hydroxytetrahydrobiopterin <=> Dihydrobiopterin + H2O (R04734, EC 4.2.1.96). Catalysed by 4a-hydroxytetrahydrobiopterin dehydratase: pcbd1 (137603670), 137606249.
- Tetrahydrobiopterin <=> 4a-Hydroxytetrahydrobiopterin. L-Tyrosine + Tetrahydrobiopterin + Oxygen <=> 3,4-Dihydroxy-L-phenylalanine + 4a-Hydroxytetrahydrobiopterin (R07212, EC 1.14.16.2). Catalysed by tyrosine 3-monooxygenase: th2, th.
- Tetrahydrobiopterin <=> 4a-Hydroxytetrahydrobiopterin. L-Tryptophan + Tetrahydrobiopterin + Oxygen <=> 5-Hydroxy-L-tryptophan + 4a-Hydroxytetrahydrobiopterin (R07213, EC 1.14.16.4). Catalysed by tryptophan 5-monooxygenase: tph1a, tph2, 137593767, 137594104.
- Tetrahydrobiopterin <=> 6-(1'-Hydroxy-2'-oxopropyl)-tetrahydropterin. Tetrahydrobiopterin + NADP+ <=> 6-(1'-Hydroxy-2'-oxopropyl)-tetrahydropterin + NADPH + H+ (R11764, EC 1.1.1.21). Catalysed by aldehyde reductase: 137589219.
- 6-(1'-Hydroxy-2'-oxopropyl)-tetrahydropterin <=> 6-Pyruvoyltetrahydropterin. 6-(1'-Hydroxy-2'-oxopropyl)-tetrahydropterin + NADP+ <=> 6-Pyruvoyltetrahydropterin + NADPH + H+ (R11763, EC 1.1.1.153). Catalysed by sepiapterin reductase: 137608428.
- Tetrahydrobiopterin <=> 7,8-Dihydrobiopterin. Tetrahydrobiopterin + NADP+ <=> 7,8-Dihydrobiopterin + NADPH + H+ (R11765, EC 1.5.1.3). Catalysed by dihydrofolate reductase: dhfr, zgc:153031.
- Naringenin <=> Naringenin 7-O-beta-D-glucoside. Naringenin 7-O-beta-D-glucoside + H2O <=> Naringenin + beta-D-Glucose (R13081, EC 3.2.1.21). Catalysed by beta-glucosidase: gba3.
- N-Acetylneuraminate <=> N-Acetyl-D-mannosamine. N-Acetylneuraminate <=> N-Acetyl-D-mannosamine + Pyruvate (R01811, EC 4.1.3.3). Catalysed by N-acetylneuraminate lyase: npl (137599107).
- Tyramine <=> 4-Hydroxyphenylacetaldehyde. Tyramine + H2O + Oxygen <=> 4-Hydroxyphenylacetaldehyde + Ammonia + Hydrogen peroxide (R02382, EC 1.4.3.21, 1.4.3.4). Catalysed by monoamine oxidase: maoa, si:ch211-127i16.2; primary-amine oxidase: 137609421, aoc2.
- Very-long-chain acyl-CoA <=> Very-long-chain trans-2,3-dehydroacyl-CoA. Very-long-chain acyl-CoA + NADP+ <=> Very-long-chain trans-2,3-dehydroacyl-CoA + NADPH + H+ (R10828, EC 1.3.1.93). Catalysed by very-long-chain enoyl-CoA reductase: tecrb (137599822), 137609607.
- 1,3-Diaminopropane <=> 3-Aminopropanal. 1,3-Diaminopropane + Oxygen + H2O <=> 3-Aminopropanal + Ammonia + Hydrogen peroxide (R03139, EC 1.4.3.21). Catalysed by primary-amine oxidase: 137609421, aoc2.
- (S)-4-Hydroxymandelonitrile <=> Dhurrin. Dhurrin + H2O <=> (S)-4-Hydroxymandelonitrile + beta-D-Glucose (R10035, EC 3.2.1.21). Catalysed by beta-glucosidase: gba3.
- Sphinganine <=> Sphinganine 1-phosphate. ATP + Sphinganine <=> ADP + Sphinganine 1-phosphate (R02976, EC 2.7.1.91). Catalysed by sphingosine kinase: 137600226, sphk2, 137609727.
- Sphinganine 1-phosphate <=> Ethanolamine phosphate. Sphinganine 1-phosphate <=> Ethanolamine phosphate + Hexadecanal (R02464, EC 4.1.2.27). Catalysed by sphinganine-1-phosphate aldolase: sgpl1.
- Ethanolamine phosphate <=> Acetaldehyde. Ethanolamine phosphate + H2O <=> Acetaldehyde + Ammonia + Orthophosphate (R00748, EC 4.2.3.2). Catalysed by ethanolamine-phosphate phospho-lyase: etnppl (137590411).
- Sphinganine <=> Dihydroceramide. Dihydroceramide + H2O <=> Fatty acid + Sphinganine (R06518, EC 3.5.1.23). Catalysed by dihydroceramidase: acer3 (137606047); acid ceramidase: asah1b; neutral ceramidase: asah2.
- Sphinganine <=> Sphinganine 1-phosphate. Sphinganine 1-phosphate + H2O <=> Sphinganine + Orthophosphate (R06520, EC 3.1.3.4). Catalysed by phospholipid phosphatase: 137592335, plpp3, plpp2b, 137608308, ppap2d, 137610594, 137612642; sphingosine-1-phosphate phosphatase 1: sgpp1b (137610885), sgpp1a (137613800); sphingosine-1-phosphate phosphotase 2: sgpp2 (137597019).
- Phytosphingosine <=> Phytoceramide. Phytoceramide + H2O <=> Fatty acid + Phytosphingosine (R06528, EC 3.5.1.23). Catalysed by acid ceramidase: asah1b; neutral ceramidase: asah2.
- N-Acylsphingosine <=> Ceramide 1-phosphate. ATP + N-Acylsphingosine <=> ADP + Ceramide 1-phosphate (R01495, EC 2.7.1.138). Catalysed by ceramide kinase: cerk (137589265), 137594335, zgc:158263 (137604981).
- N-Acylsphingosine <=> Sphingosine. Acyl-CoA + Sphingosine <=> CoA + N-Acylsphingosine (R01496, EC 2.3.1.291, 2.3.1.297, 2.3.1.298, 2.3.1.299). Catalysed by sphingoid base N-stearoyltransferase: cers1; sphingoid base N-palmitoyltransferase: cers5, 137604791, cers6; very-long-chain ceramide synthase: cers4a, cers2b, cers2a, 137612368; very-long-chain ceramide synthase / ultra-long-chain ceramide synthase: cers3b.
- Sphingosine <=> Psychosine. UDP-alpha-D-galactose + Sphingosine <=> UDP + Psychosine (R01928, EC 2.4.1.47). Catalysed by ceramide galactosyltransferase: ugt8.
- Sphingosine <=> Sphingosine 1-phosphate. Sphingosine 1-phosphate + H2O <=> Sphingosine + Orthophosphate (R06521, EC 3.1.3.4). Catalysed by phospholipid phosphatase: 137592335, plpp3, plpp2b, 137608308, ppap2d, 137610594, 137612642; sphingosine-1-phosphate phosphatase 1: sgpp1b, sgpp1a; sphingosine-1-phosphate phosphotase 2: sgpp2.
- Sphingosine <=> Psychosine. Psychosine + H2O <=> D-Galactose + Sphingosine (R13179, EC 3.2.1.46). Catalysed by galactosylceramidase: galcb (137610489).
- N-Acylsphingosine <=> Glucosylceramide. Glucosylceramide + H2O <=> D-Glucose + N-Acylsphingosine (R01498, EC 3.2.1.45). Catalysed by glucosylceramidase: gba1 (137601578); non-lysosomal glucosylceramidase: gba2 (137590324).
- N-Acylsphingosine <=> Sphingomyelin. Sphingomyelin + H2O <=> N-Acylsphingosine + Choline phosphate (R02541, EC 3.1.4.12). Catalysed by sphingomyelin phosphodiesterase: smpd1 (137606640); sphingomyelin phosphodiesterase 2: smpd2b (137595921); sphingomyelin phosphodiesterase 3: smpd3 (137593346), smpd5 (137602044); sphingomyelin phosphodiesterase 4: smpd4 (137595084); ectonucleotide pyrophosphatase/phosphodiesterase family member 7: zgc:153896 (137601512), 137610167.
- N-Acylsphingosine <=> Galactosylceramide. Galactosylceramide + H2O <=> D-Galactose + N-Acylsphingosine (R03617, EC 3.2.1.46). Catalysed by galactosylceramidase: galcb.
- Galactosylceramide <=> GM4. Galactosylceramide + N-Acetylneuraminate <=> GM4 + H2O (R04018, EC 3.2.1.18). Catalysed by sialidase-1: neu1 (137606944); sialidase-2/3/4: neu4 (137596587), 137600622, 137606116.
- Galactosylceramide <=> Sulfatide. Sulfatide + H2O <=> Galactosylceramide + Sulfate (R04856, EC 3.1.6.8). Catalysed by arylsulfatase A: 137593433, 137594263, 137594399, 137594504.
- N-Acylsphingosine <=> Ceramide 1-phosphate. Ceramide 1-phosphate + H2O <=> N-Acylsphingosine + Orthophosphate (R06522, EC 3.1.3.4). Catalysed by phospholipid phosphatase: 137592335, plpp3, plpp2b, 137608308, ppap2d, 137610594, 137612642; sphingosine-1-phosphate phosphatase 1: sgpp1b, sgpp1a; sphingosine-1-phosphate phosphotase 2: sgpp2.
- N-Acylsphingosine <=> Sphingomyelin. N-Acylsphingosine + Phosphatidylcholine <=> Sphingomyelin + 1,2-Diacyl-sn-glycerol (R08969, EC 2.7.8.27). Catalysed by sphingomyelin synthase / ceramide phosphoethanolamine synthase / phosphatidylethanolamine phospholipase C: 137590240, sgms2a (137600413), sgms1a (137603474).
- S-(Hydroxymethyl)glutathione <=> S-Formylglutathione. S-(Hydroxymethyl)glutathione + NAD+ <=> S-Formylglutathione + NADH + H+ (R06983, EC 1.1.1.284). Catalysed by S-(hydroxymethyl)glutathione dehydrogenase / alcohol dehydrogenase: 137602839, 137610578, 137610764, 137610865, 137611267, 137611392.
- S-Formylglutathione <=> Formate. S-Formylglutathione + H2O <=> Formate + Glutathione (R00527, EC 3.1.2.12). Catalysed by S-formylglutathione hydrolase: esd (137604971).
- (GlcNAc)2 (Man)5 (Asn)1 <=> (GlcNAc)3 (Man)5 (Asn)1. UDP-N-acetyl-D-glucosamine + G00012 <=> UDP + G00013 (R05983, EC 2.4.1.101). Catalysed by alpha-1,3-mannosyl-glycoprotein beta-1,2-N-acetylglucosaminyltransferase: 137601907, mgat1b (137607287).
- (GalNAc)2 (GlcA)1 (S)2 <=> DWA-2. G12336 + H2O <=> DWA-2 + N-Acetylgalactosamine 4-sulfate (R07825, EC 3.2.1.35). Catalysed by hyaluronoglucosaminidase: si:dkey-72l14.3, 137589641, 137593704, hyal4, hyal6, 137594101, 137594982, 137594983, hyal2a, hyal2b, 137596008.
- Molybdoenzyme molybdenum cofactor <=> Thio-molybdenum cofactor. Molybdoenzyme molybdenum cofactor + L-Cysteine + Reduced acceptor + H+ <=> Thio-molybdenum cofactor + L-Alanine + H2O + Acceptor (R11583, EC 2.8.1.9). Catalysed by molybdenum cofactor sulfurtransferase: mocos (137603466).
- Dopamine <=> 3,4-Dihydroxyphenylacetaldehyde. Dopamine + H2O + Oxygen <=> 3,4-Dihydroxyphenylacetaldehyde + Ammonia + Hydrogen peroxide (R04300, EC 1.4.3.21, 1.4.3.4). Catalysed by monoamine oxidase: maoa, si:ch211-127i16.2; primary-amine oxidase: 137609421, aoc2.
- Dopamine <=> 3-Methoxytyramine. S-Adenosyl-L-methionine + Dopamine <=> S-Adenosyl-L-homocysteine + 3-Methoxytyramine (R04301, EC 2.1.1.6). Catalysed by catechol O-methyltransferase: comtb (137595778), tomt (137596315), 137603060.
- 3-Methoxytyramine <=> 3-Methoxy-4-hydroxyphenylacetaldehyde. 3-Methoxytyramine + H2O + Oxygen <=> 3-Methoxy-4-hydroxyphenylacetaldehyde + Hydrogen peroxide + Ammonia (R04890, EC 1.4.3.4). Catalysed by monoamine oxidase: maoa, si:ch211-127i16.2.
- 3-Methoxy-4-hydroxyphenylacetaldehyde <=> Homovanillate. 3-Methoxy-4-hydroxyphenylacetaldehyde + NAD+ + H2O <=> Homovanillate + NADH + H+ (R04888, EC 1.2.1.5). Catalysed by aldehyde dehydrogenase (NAD(P)+): aldh3b4, aldh3b1.
- Homovanillate <=> 3,4-Dihydroxyphenylacetate. S-Adenosyl-L-methionine + 3,4-Dihydroxyphenylacetate <=> S-Adenosyl-L-homocysteine + Homovanillate (R03304, EC 2.1.1.6). Catalysed by catechol O-methyltransferase: comtb, tomt, 137603060.
- 3-Methoxy-4-hydroxyphenylacetaldehyde <=> Homovanillate. 3-Methoxy-4-hydroxyphenylacetaldehyde + NADP+ + H2O <=> Homovanillate + NADPH + H+ (R04889, EC 1.2.1.5). Catalysed by aldehyde dehydrogenase (NAD(P)+): aldh3b4, aldh3b1.
- gamma-L-Glutamyl-L-cysteine <=> 5-Oxoproline + L-Cysteine (R02743, EC 4.3.2.9). Catalysed by gamma-glutamylcyclotransferase: ggcta (137607810).
- 5-Oxoproline <=> L-Glutamate. ATP + 5-Oxoproline + 2 H2O <=> ADP + Orthophosphate + L-Glutamate (R00251, EC 3.5.2.9). Catalysed by 5-oxoprolinase (ATP-hydrolysing): oplah (137587518).
- Propanoate <=> Propanoyl-CoA. ATP + Propanoate + CoA <=> AMP + Diphosphate + Propanoyl-CoA (R00925, EC 6.2.1.1, 6.2.1.17). Catalysed by acetyl-CoA synthetase: acss1, acss2, 137613128; propionyl-CoA synthetase: acss3 (137589138).
- D-Tagatose 6-phosphate <=> D-Tagatose 1,6-bisphosphate. D-Tagatose 6-phosphate + ATP <=> D-Tagatose 1,6-bisphosphate + ADP (R03236, EC 2.7.1.11). Catalysed by 6-phosphofructokinase 1: pfkmb, pfkla, 137611996, pfkma, pfkpa.
- D-Tagatose 6-phosphate <=> D-Tagatose 1,6-bisphosphate. CTP + D-Tagatose 6-phosphate <=> CDP + D-Tagatose 1,6-bisphosphate (R03237, EC 2.7.1.11). Catalysed by 6-phosphofructokinase 1: pfkmb, pfkla, 137611996, pfkma, pfkpa.
- D-Tagatose 6-phosphate <=> D-Tagatose 1,6-bisphosphate. UTP + D-Tagatose 6-phosphate <=> UDP + D-Tagatose 1,6-bisphosphate (R03238, EC 2.7.1.11). Catalysed by 6-phosphofructokinase 1: pfkmb, pfkla, 137611996, pfkma, pfkpa.
- D-Tagatose 6-phosphate <=> D-Tagatose 1,6-bisphosphate. ITP + D-Tagatose 6-phosphate <=> IDP + D-Tagatose 1,6-bisphosphate (R03239, EC 2.7.1.11). Catalysed by 6-phosphofructokinase 1: pfkmb, pfkla, 137611996, pfkma, pfkpa.
- D-myo-Inositol 1,4,5-trisphosphate <=> 1D-myo-Inositol 1,4-bisphosphate. D-myo-Inositol 1,4,5-trisphosphate + H2O <=> 1D-myo-Inositol 1,4-bisphosphate + Orthophosphate (R03394, EC 3.1.3.56). Catalysed by inositol polyphosphate 5-phosphatase INPP5A: inpp5l, inpp5a; inositol polyphosphate 5-phosphatase INPP5J/K: inpp5jb, 137597154, inpp5kb, inpp5ja.
- 1D-myo-Inositol 1,4-bisphosphate <=> myo-Inositol 4-phosphate. 1D-myo-Inositol 1,4-bisphosphate + H2O <=> myo-Inositol 4-phosphate + Orthophosphate (R03393, EC 3.1.3.57). Catalysed by inositol polyphosphate 1-phosphatase: inpp1.
- myo-Inositol 4-phosphate <=> myo-Inositol. myo-Inositol 4-phosphate + H2O <=> myo-Inositol + Orthophosphate (R01186, EC 3.1.3.25). Catalysed by myo-inositol-1(or 4)-monophosphatase: 137611862, impa1, 137614260, 137614261.
- D-myo-Inositol 1,4,5-trisphosphate <=> 1D-myo-Inositol 1,3,4,5-tetrakisphosphate. 1D-myo-Inositol 1,3,4,5-tetrakisphosphate + H2O <=> D-myo-Inositol 1,4,5-trisphosphate + Orthophosphate (R03434, EC 3.1.3.62). Catalysed by multiple inositol-polyphosphate phosphatase / 2,3-bisphosphoglycerate 3-phosphatase: minpp1b, 137603472, 137603473.
- 1D-myo-Inositol 1,3,4,5-tetrakisphosphate <=> 1D-myo-Inositol 1,3,4-trisphosphate. ATP + 1D-myo-Inositol 1,3,4-trisphosphate <=> ADP + 1D-myo-Inositol 1,3,4,5-tetrakisphosphate (R03428, EC 2.7.1.159). Catalysed by inositol-1,3,4-trisphosphate 5/6-kinase / inositol-tetrakisphosphate 1-kinase: 137596604, itpk1b.
- D-myo-Inositol 1,4,5-trisphosphate <=> 1D-myo-Inositol 1,4,5,6-tetrakisphosphate. ATP + D-myo-Inositol 1,4,5-trisphosphate <=> ADP + 1D-myo-Inositol 1,4,5,6-tetrakisphosphate (R05800, EC 2.7.1.151). Catalysed by inositol-polyphosphate multikinase: ipmkb.
- 1D-myo-Inositol 1,4,5,6-tetrakisphosphate <=> 1D-myo-Inositol 1,3,4,5,6-pentakisphosphate. ATP + 1D-myo-Inositol 1,4,5,6-tetrakisphosphate <=> ADP + 1D-myo-Inositol 1,3,4,5,6-pentakisphosphate (R05801, EC 2.7.1.151). Catalysed by inositol-polyphosphate multikinase: ipmkb.
- Putrescine <=> 4-Aminobutyraldehyde. Putrescine + Oxygen + H2O <=> 4-Aminobutyraldehyde + Ammonia + Hydrogen peroxide (R01151, EC 1.4.3.22). Catalysed by diamine oxidase: aoc1.
- 4-Aminobutyraldehyde <=> 4-Aminobutanoate. 4-Aminobutyraldehyde + NADP+ + H2O <=> 4-Aminobutanoate + NADPH + H+ (R01986, EC 1.2.1.3). Catalysed by aldehyde dehydrogenase (NAD+): 137596300, 137596302, 137601559, aldh3a2b, aldh16a1; aldehyde dehydrogenase family 9 member A1: aldh9a1a.1, 137611913; aldehyde dehydrogenase family 7 member A1: aldh7a1.
- 4-Aminobutyraldehyde <=> 4-Aminobutanoate. 4-Aminobutyraldehyde + NAD+ + H2O <=> 4-Aminobutanoate + NADH + H+ (R02549, EC 1.2.1.3). Catalysed by aldehyde dehydrogenase (NAD+): 137596300, 137596302, 137601559, aldh3a2b, aldh16a1; aldehyde dehydrogenase family 9 member A1: aldh9a1a.1, 137611913; aldehyde dehydrogenase family 7 member A1: aldh7a1.
- N-Methylputrescine <=> 1-Methylpyrrolinium. N-Methylputrescine + Oxygen + H+ <=> 1-Methylpyrrolinium + Hydrogen peroxide + Ammonia (R04027, EC 1.4.3.21). Catalysed by primary-amine oxidase: 137609421, aoc2.
- Putrescine <=> N-Acetylputrescine. Acetyl-CoA + Putrescine <=> CoA + N-Acetylputrescine (R01154, EC 2.3.1.57). Catalysed by diamine N-acetyltransferase: 137587938, 137590550, 137590662, 137590689, 137590932, 137590944, 137606348, 137606358.
- Spermidine <=> Spermine. S-Adenosylmethioninamine + Spermidine <=> 5'-Methylthioadenosine + Spermine (R02869, EC 2.5.1.22). Catalysed by spermine synthase: sms (137606054).
- 5-Hydroxy-L-tryptophan <=> 5-Hydroxy-N-formylkynurenine. 5-Hydroxy-L-tryptophan + Oxygen <=> 5-Hydroxy-N-formylkynurenine (R02702, EC 1.13.11.52). Catalysed by indoleamine 2,3-dioxygenase: 137592567, 137592645, 137592729, 137604237.
- 5-Hydroxy-N-formylkynurenine <=> 5-Hydroxykynurenine. 5-Hydroxy-N-formylkynurenine + H2O <=> 5-Hydroxykynurenine + Formate (R04911, EC 3.5.1.9). Catalysed by arylformamidase: afmid.
- L-Noradrenaline <=> 3,4-Dihydroxymandelaldehyde. L-Noradrenaline + H2O + Oxygen <=> 3,4-Dihydroxymandelaldehyde + Ammonia + Hydrogen peroxide (R02532, EC 1.4.3.4). Catalysed by monoamine oxidase: maoa, si:ch211-127i16.2.
- 3,4-Dihydroxymandelaldehyde <=> L-Adrenaline. L-Adrenaline + H2O + Oxygen <=> 3,4-Dihydroxymandelaldehyde + Methylamine + Hydrogen peroxide (R02919, EC 1.4.3.4). Catalysed by monoamine oxidase: maoa, si:ch211-127i16.2.
- L-Adrenaline <=> L-Metanephrine. S-Adenosyl-L-methionine + L-Adrenaline <=> S-Adenosyl-L-homocysteine + L-Metanephrine (R02920, EC 2.1.1.6). Catalysed by catechol O-methyltransferase: comtb, tomt, 137603060.
- L-Metanephrine <=> 3-Methoxy-4-hydroxyphenylglycolaldehyde. L-Metanephrine + H2O + Oxygen <=> 3-Methoxy-4-hydroxyphenylglycolaldehyde + Hydrogen peroxide + Methylamine (R04894, EC 1.4.3.4). Catalysed by monoamine oxidase: maoa, si:ch211-127i16.2.
- 3-Methoxy-4-hydroxyphenylglycolaldehyde <=> 3-Methoxy-4-hydroxymandelate. 3-Methoxy-4-hydroxyphenylglycolaldehyde + NAD+ + H2O <=> 3-Methoxy-4-hydroxymandelate + NADH + H+ (R04891, EC 1.2.1.5). Catalysed by aldehyde dehydrogenase (NAD(P)+): aldh3b4, aldh3b1.
- 3-Methoxy-4-hydroxyphenylglycolaldehyde <=> 3-Methoxy-4-hydroxymandelate. 3-Methoxy-4-hydroxyphenylglycolaldehyde + NADP+ + H2O <=> 3-Methoxy-4-hydroxymandelate + NADPH + H+ (R04892, EC 1.2.1.5). Catalysed by aldehyde dehydrogenase (NAD(P)+): aldh3b4, aldh3b1.
- 3,4-Dihydroxymandelaldehyde <=> 3,4-Dihydroxyphenylethyleneglycol. 3,4-Dihydroxyphenylethyleneglycol + NAD+ <=> 3,4-Dihydroxymandelaldehyde + NADH + H+ (R04880, EC 1.1.1.1). Catalysed by S-(hydroxymethyl)glutathione dehydrogenase / alcohol dehydrogenase: 137602839, 137610578, 137610764, 137610865, 137611267, 137611392.
- 3,4-Dihydroxyphenylethyleneglycol <=> 3-Methoxy-4-hydroxyphenylethyleneglycol. S-Adenosyl-L-methionine + 3,4-Dihydroxyphenylethyleneglycol <=> S-Adenosyl-L-homocysteine + 3-Methoxy-4-hydroxyphenylethyleneglycol (R04881, EC 2.1.1.6). Catalysed by catechol O-methyltransferase: comtb, tomt, 137603060.
- 3,4-Dihydroxymandelaldehyde <=> 3,4-Dihydroxymandelate. 3,4-Dihydroxymandelaldehyde + NAD+ + H2O <=> 3,4-Dihydroxymandelate + NADH + H+ (R04882, EC 1.2.1.5). Catalysed by aldehyde dehydrogenase (NAD(P)+): aldh3b4, aldh3b1.
- 3,4-Dihydroxymandelate <=> 3-Methoxy-4-hydroxymandelate. S-Adenosyl-L-methionine + 3,4-Dihydroxymandelate <=> S-Adenosyl-L-homocysteine + 3-Methoxy-4-hydroxymandelate (R04887, EC 2.1.1.6). Catalysed by catechol O-methyltransferase: comtb, tomt, 137603060.
- 3,4-Dihydroxymandelaldehyde <=> 3,4-Dihydroxymandelate. 3,4-Dihydroxymandelaldehyde + NADP+ + H2O <=> 3,4-Dihydroxymandelate + NADPH + H+ (R04883, EC 1.2.1.5). Catalysed by aldehyde dehydrogenase (NAD(P)+): aldh3b4, aldh3b1.
- L-Noradrenaline <=> L-Normetanephrine. S-Adenosyl-L-methionine + L-Noradrenaline <=> S-Adenosyl-L-homocysteine + L-Normetanephrine (R02534, EC 2.1.1.6). Catalysed by catechol O-methyltransferase: comtb, tomt, 137603060.
- L-Normetanephrine <=> 3-Methoxy-4-hydroxyphenylglycolaldehyde. L-Normetanephrine + H2O + Oxygen <=> 3-Methoxy-4-hydroxyphenylglycolaldehyde + Ammonia + Hydrogen peroxide (R04893, EC 1.4.3.4). Catalysed by monoamine oxidase: maoa, si:ch211-127i16.2.
- L-Glutamate 5-semialdehyde <=> L-Glutamate. L-Glutamate 5-semialdehyde + NAD+ + H2O <=> L-Glutamate + NADH + H+ (R00245, EC 1.2.1.88). Catalysed by 1-pyrroline-5-carboxylate dehydrogenase: aldh4a1.
- 3'-Phosphoadenylyl sulfate <=> Adenylyl sulfate. 3'-Phosphoadenylyl sulfate + H2O <=> Adenylyl sulfate + Orthophosphate (R00508, EC 3.1.3.7). Catalysed by 3'(2'), 5'-bisphosphate nucleotidase: bpnt1 (137613138); Golgi-resident PAP phosphatase: bpnt2 (137612450).
- D-Galactose <=> Galactitol. D-Galactose + NADH + H+ <=> Galactitol + NAD+ (R01093, EC 1.1.1.21). Catalysed by aldehyde reductase: 137589219.
- D-Galactose <=> Galactitol. D-Galactose + NADPH + H+ <=> Galactitol + NADP+ (R01095, EC 1.1.1.21). Catalysed by aldehyde reductase: 137589219.
- UDP-alpha-D-galactose <=> Lactose. UDP-alpha-D-galactose + D-Glucose <=> UDP + Lactose (R00503, EC 2.4.1.22). Catalysed by beta-1,4-galactosyltransferase 1: 137587630, b4galt1l; beta-1,4-galactosyltransferase 2: b4galt2.
- Lactose <=> alpha-D-Glucose + D-Galactose. Lactose + H2O <=> alpha-D-Glucose + D-Galactose (R01678, EC 3.2.1.108, 3.2.1.23). Catalysed by lactase-phlorizin hydrolase: 137605455, 137605458; beta-galactosidase: glb1.
- Raffinose <=> Sucrose. Raffinose + H2O <=> D-Galactose + Sucrose (R01103, EC 3.2.1.22). Catalysed by alpha-galactosidase: gla (137603079).
- Melibiose <=> D-Glucose. Melibiose + H2O <=> D-Galactose + D-Glucose (R01101, EC 3.2.1.22). Catalysed by alpha-galactosidase: gla.
- D-Gal alpha 1->6D-Gal alpha 1->6D-Glucose <=> D-Galactose. D-Gal alpha 1->6D-Gal alpha 1->6D-Glucose + H2O <=> D-Galactose + Melibiose (R05549, EC 3.2.1.22). Catalysed by alpha-galactosidase: gla.
- Raffinose <=> Stachyose. Stachyose + H2O <=> Raffinose + D-Galactose (R03634, EC 3.2.1.22). Catalysed by alpha-galactosidase: gla.
- 1-Alkyl-2-acylglycerol <=> 1-Alkyl-2-acylglycerophosphoethanolamine. CDP-ethanolamine + 1-Alkyl-2-acylglycerol <=> CMP + 1-Alkyl-2-acylglycerophosphoethanolamine (R06364, EC 2.7.8.1). Catalysed by ethanolaminephosphotransferase: selenoi; choline/ethanolamine phosphotransferase: cept1b.
- sn-Glycerol 3-phosphate <=> Glycerone phosphate. sn-Glycerol 3-phosphate + NAD+ <=> Glycerone phosphate + NADH + H+ (R00842, EC 1.1.1.8). Catalysed by glycerol-3-phosphate dehydrogenase (NAD+): 137591629, gpd1b (137595348), 137609650.
- sn-Glycerol 3-phosphate <=> Glycerol. ATP + Glycerol <=> ADP + sn-Glycerol 3-phosphate (R00847, EC 2.7.1.30). Catalysed by glycerol kinase: zgc:172295 (137591321), 137604913.
- sn-Glycerol 3-phosphate <=> Glycerone phosphate. sn-Glycerol 3-phosphate + FAD <=> Glycerone phosphate + FADH2 (R00848, EC 1.1.5.3). Catalysed by glycerol-3-phosphate dehydrogenase: gpd2 (137591379).
- Acylglycerone phosphate <=> O-Alkylglycerone phosphate. Acylglycerone phosphate + Long-chain alcohol <=> O-Alkylglycerone phosphate + Long-chain acid anion (R04311, EC 2.5.1.26). Catalysed by alkyldihydroxyacetonephosphate synthase: agps (137604823).
- 1-Alkyl-2-acetyl-sn-glycerol <=> 2-Acetyl-1-alkyl-sn-glycero-3-phosphocholine. CDP-choline + 1-Alkyl-2-acetyl-sn-glycerol <=> CMP + 2-Acetyl-1-alkyl-sn-glycero-3-phosphocholine (R04321, EC 2.7.8.2). Catalysed by diacylglycerol cholinephosphotransferase: chpt1, 137589646; choline/ethanolamine phosphotransferase: cept1b.
- 2-Acetyl-1-alkyl-sn-glycero-3-phosphocholine <=> 1-Organyl-2-lyso-sn-glycero-3-phosphocholine. Acetyl-CoA + 1-Organyl-2-lyso-sn-glycero-3-phosphocholine <=> CoA + 2-Acetyl-1-alkyl-sn-glycero-3-phosphocholine (R03437, EC 2.3.1.67). Catalysed by lysophosphatidylcholine acyltransferase / lyso-PAF acetyltransferase: 137601702, 137607264, lpcat2 (137614221); lysophospholipid acyltransferase: lpcat4 (137590214).
- 1-Organyl-2-lyso-sn-glycero-3-phosphocholine <=> 1-Radyl-2-acyl-sn-glycero-3-phosphocholine. Acyl-CoA + 1-Organyl-2-lyso-sn-glycero-3-phosphocholine <=> CoA + 1-Radyl-2-acyl-sn-glycero-3-phosphocholine (R03438, EC 2.3.1.23). Catalysed by lysophosphatidylcholine acyltransferase / lyso-PAF acetyltransferase: 137601702, 137607264, lpcat2.
- 1-Organyl-2-lyso-sn-glycero-3-phosphocholine <=> 1-Radyl-2-acyl-sn-glycero-3-phosphocholine. 1-Radyl-2-acyl-sn-glycero-3-phosphocholine + H2O <=> 1-Organyl-2-lyso-sn-glycero-3-phosphocholine + Carboxylate (R07387, EC 3.1.1.4). Catalysed by secretory phospholipase A2: pla2g1b, proca1, 137600079, pla2g12a, pla2g12b, pla2g3, 137608613, pla2g10; phospholipase B1, membrane-associated: 137610988, si:dkey-177p2.18, 137613763; cytosolic phospholipase A2: pla2g4ab, pla2g4f.1, 137609756; calcium-independent phospholipase A2: pla2g6; HRAS-like suppressor 3: plaat1l, 137602489, 137608906.
- 2-Acetyl-1-alkyl-sn-glycero-3-phosphocholine <=> 1-Organyl-2-lyso-sn-glycero-3-phosphocholine. 2-Acetyl-1-alkyl-sn-glycero-3-phosphocholine + H2O <=> 1-Organyl-2-lyso-sn-glycero-3-phosphocholine + Acetate (R04452, EC 3.1.1.47). Catalysed by platelet-activating factor acetylhydrolase: pla2g7 (137613420); platelet-activating factor acetylhydrolase IB subunit alpha: pafah1b1a (137596650), 137606653; platelet-activating factor acetylhydrolase IB subunit beta/gamma: pafah1b3 (137601330), pafah1b2 (137606033).
- 1,2-Diacyl-sn-glycerol <=> Phosphatidate. ATP + 1,2-Diacyl-sn-glycerol <=> ADP + Phosphatidate (R02240, EC 2.7.1.107). Catalysed by diacylglycerol kinase (ATP): dgki (137589171), si:dkey-172j4.3 (137590333), 137591162, dgkzb (137593644), dgkab (137595183), 137596256, dgke (137600183), dgkb (137601626), 137602652, dgkaa (137604618), dgkh (137604686), dgkg (137604724).
- N-Acetyl-D-glucosamine 6-phosphate <=> D-Glucosamine 6-phosphate. N-Acetyl-D-glucosamine 6-phosphate + H2O <=> D-Glucosamine 6-phosphate + Acetate (R02059, EC 3.5.1.25). Catalysed by N-acetylglucosamine-6-phosphate deacetylase: amdhd2 (137610118).
- cis-4-Hydroxy-D-proline <=> 1-Pyrroline-4-hydroxy-2-carboxylate. cis-4-Hydroxy-D-proline + Oxygen <=> 1-Pyrroline-4-hydroxy-2-carboxylate + Hydrogen peroxide (R04221, EC 1.4.3.3). Catalysed by D-amino-acid oxidase: 137593179.
- 3-(Methylthio)propanoate <=> 1,2-Dihydroxy-5-(methylthio)pent-1-en-3-one. 1,2-Dihydroxy-5-(methylthio)pent-1-en-3-one + Oxygen <=> 3-(Methylthio)propanoate + Formate + CO (R07363, EC 1.13.11.53). Catalysed by 1,2-dihydroxy-3-keto-5-methylthiopentene dioxygenase: adi1.
- Ethylene oxide <=> Ethylene glycol. Ethylene oxide + H2O <=> Ethylene glycol (R05842, EC 3.3.2.10). Catalysed by soluble epoxide hydrolase / lipid-phosphate phosphatase: ephx2 (137591273).
- Phytic acid <=> 1-Diphosinositol pentakisphosphate. ATP + Phytic acid <=> ADP + 1-Diphosinositol pentakisphosphate (R05799, EC 2.7.4.24). Catalysed by inositol-hexakisphosphate/diphosphoinositol-pentakisphosphate 1-kinase: ppip5k1b (137593492), ppip5k1a (137600603).
- 1-Diphosinositol pentakisphosphate <=> 1D-myo-Inositol 1,5-bis(diphosphate) 2,3,4,6-tetrakisphosphate. ATP + 1-Diphosinositol pentakisphosphate <=> ADP + 1D-myo-Inositol 1,5-bis(diphosphate) 2,3,4,6-tetrakisphosphate (R10548, EC 2.7.4.21). Catalysed by inositol-hexakisphosphate 5-kinase: ip6k1 (137595108), 137595158, 137595956.
- Phytic acid <=> 5-PP-InsP5. ATP + Phytic acid <=> ADP + 5-PP-InsP5 (R09087, EC 2.7.4.21). Catalysed by inositol-hexakisphosphate 5-kinase: ip6k1, 137595158, 137595956.
- 5-PP-InsP5 <=> 1D-myo-Inositol 1,5-bis(diphosphate) 2,3,4,6-tetrakisphosphate. ATP + 5-PP-InsP5 <=> ADP + 1D-myo-Inositol 1,5-bis(diphosphate) 2,3,4,6-tetrakisphosphate (R08964, EC 2.7.4.24). Catalysed by inositol-hexakisphosphate/diphosphoinositol-pentakisphosphate 1-kinase: ppip5k1b, ppip5k1a.
- Calcidiol <=> Secalciferol. Calcidiol + 2 Reduced adrenal ferredoxin + 2 H+ + Oxygen <=> Secalciferol + 2 Oxidized adrenal ferredoxin + H2O (R09516, EC 1.14.15.16). Catalysed by vitamin D3 24-hydroxylase: cyp24a1 (137595565).
